One subsystem of iJO1366b (jarlemag/Metabolic-network-analysis), a genome-scale metabolic model of Escherichia coli str. K-12 substr. MG1655: 246 reactions and 24 genes (part 2 of 2).

reaction | equation | compartment | EC | gene rule | PMID
2-acyl-glycerophospho-glycerol acyltransferase (n-C18:1) | 2-Acyl-sn-glycero-3-phosphoglycerol (n-C18:1) + ATP + octadecenoate (n-C18:1) => AMP + Phosphatidylglycerol (dioctadec-11-enoyl, n-C18:1) + Diphosphate | cytoplasm | 2.3.1.40 | aas | -
aldose reductase (acetol) | Acetol + H+ + NADH => (R)-Propane-1,2-diol + NAD+ | cytoplasm | - | gldA | -
Glycerophosphodiester phosphodiesterase (Glycerophosphocholine) | sn-Glycero-3-phosphocholine + H2O => Choline + Glycerol 3-phosphate + H+ | cytoplasm | 3.1.4.46 | ugpQ | -
Glycerophosphodiester phosphodiesterase (Glycerophosphocholine) | sn-Glycero-3-phosphocholine + H2O => Choline + Glycerol 3-phosphate + H+ | periplasm | 3.1.4.46 | glpQ | -
Glycerophosphodiester phosphodiesterase (Glycerophosphoserine) | Glycerophosphoserine + H2O => Glycerol 3-phosphate + H+ + L-Serine | cytoplasm | 3.1.4.46 | ugpQ | -
Glycerophosphodiester phosphodiesterase (Glycerophosphoserine) | Glycerophosphoserine + H2O => Glycerol 3-phosphate + H+ + L-Serine | periplasm | 3.1.4.46 | glpQ | -
Glycerophosphodiester phosphodiesterase (Glycerophosphoinositol) | sn-Glycero-3-phospho-1-inositol + H2O => Glycerol 3-phosphate + H+ + myo-Inositol | cytoplasm | 3.1.4.46 | ugpQ | -
Glycerophosphodiester phosphodiesterase (Glycerophosphoinositol) | sn-Glycero-3-phospho-1-inositol + H2O => Glycerol 3-phosphate + H+ + myo-Inositol | periplasm | 3.1.4.46 | glpQ | -
Lysophospholipase L2 (2-acylglycerophosphotidate, n-C12:0) | 2-dodecanoyl-sn-glycerol 3-phosphate + H2O => Dodecanoate (n-C12:0) + Glycerol 3-phosphate + 2 H+ | cytoplasm | 3.1.1.5 | pldB | -
Lysophospholipase L2 (2-acylglycerophosphotidate, n-C14:0) | 2-tetradecanoyl-sn-glycerol 3-phosphate + H2O => Glycerol 3-phosphate + 2 H+ + tetradecanoate (n-C14:0) | cytoplasm | 3.1.1.5 | pldB | -
Lysophospholipase L2 (2-acylglycerophosphotidate, n-C14:1) | 2-tetradec-7-enoyl-sn-glycerol 3-phosphate + H2O => Glycerol 3-phosphate + 2 H+ + tetradecenoate (n-C14:1) | cytoplasm | 3.1.1.5 | pldB | -
Lysophospholipase L2 (2-acylglycerophosphotidate, n-C16:0) | 2-hexadecanoyl-sn-glycerol 3-phosphate + H2O => Glycerol 3-phosphate + 2 H+ + Hexadecanoate (n-C16:0) | cytoplasm | 3.1.1.5 | pldB | -
Lysophospholipase L2 (2-acylglycerophosphotidate, n-C16:1) | 2-hexadec-9-enoyl-sn-glycerol 3-phosphate + H2O => Glycerol 3-phosphate + 2 H+ + Hexadecenoate (n-C16:1) | cytoplasm | 3.1.1.5 | pldB | -
Lysophospholipase L2 (2-acylglycerophosphotidate, n-C18:0) | 2-octadecanoyl-sn-glycerol 3-phosphate + H2O => Glycerol 3-phosphate + 2 H+ + octadecanoate (n-C18:0) | cytoplasm | 3.1.1.5 | pldB | -
Lysophospholipase L2 (2-acylglycerophosphotidate, n-C18:1) | 2-octadec-11-enoyl-sn-glycerol 3-phosphate + H2O => Glycerol 3-phosphate + 2 H+ + octadecenoate (n-C18:1) | cytoplasm | 3.1.1.5 | pldB | -
Lysophospholipase L2 (2-acylglycerophosphoethanolamine, n-C12:0) | 2-Acyl-sn-glycero-3-phosphoethanolamine (n-C12:0) + H2O => Dodecanoate (n-C12:0) + sn-Glycero-3-phosphoethanolamine + H+ | cytoplasm | 3.1.1.5 | pldB | -
Lysophospholipase L2 (2-acylglycerophosphoethanolamine, n-C14:0) | 2-Acyl-sn-glycero-3-phosphoethanolamine (n-C14:0) + H2O => sn-Glycero-3-phosphoethanolamine + H+ + tetradecanoate (n-C14:0) | cytoplasm | 3.1.1.5 | pldB | -
Lysophospholipase L2 (2-acylglycerophosphoethanolamine, n-C14:1) | 2-Acyl-sn-glycero-3-phosphoethanolamine (n-C14:1) + H2O => sn-Glycero-3-phosphoethanolamine + H+ + tetradecenoate (n-C14:1) | cytoplasm | 3.1.1.5 | pldB | -
Lysophospholipase L2 (2-acylglycerophosphoethanolamine, n-C16:0) | 2-Acyl-sn-glycero-3-phosphoethanolamine (n-C16:0) + H2O => sn-Glycero-3-phosphoethanolamine + H+ + Hexadecanoate (n-C16:0) | cytoplasm | 3.1.1.5 | pldB | -
Lysophospholipase L2 (2-acylglycerophosphoethanolamine, n-C16:1) | 2-Acyl-sn-glycero-3-phosphoethanolamine (n-C16:1) + H2O => sn-Glycero-3-phosphoethanolamine + H+ + Hexadecenoate (n-C16:1) | cytoplasm | 3.1.1.5 | pldB | -
Lysophospholipase L2 (2-acylglycerophosphoethanolamine, n-C18:0) | 2-Acyl-sn-glycero-3-phosphoethanolamine (n-C18:0) + H2O => sn-Glycero-3-phosphoethanolamine + H+ + octadecanoate (n-C18:0) | cytoplasm | 3.1.1.5 | pldB | -
Lysophospholipase L2 (2-acylglycerophosphoethanolamine, n-C18:1) | 2-Acyl-sn-glycero-3-phosphoethanolamine (n-C18:1) + H2O => sn-Glycero-3-phosphoethanolamine + H+ + octadecenoate (n-C18:1) | cytoplasm | 3.1.1.5 | pldB | -
Lysophospholipase L2 (2-acylglycerophosphoglycerol, n-C12:0) | 2-Acyl-sn-glycero-3-phosphoglycerol (n-C12:0) + H2O => Dodecanoate (n-C12:0) + Glycerophosphoglycerol + H+ | cytoplasm | 3.1.1.5 | pldB | -
Lysophospholipase L2 (2-acylglycerophosphoglycerol, n-C14:0) | 2-Acyl-sn-glycero-3-phosphoglycerol (n-C14:0) + H2O => Glycerophosphoglycerol + H+ + tetradecanoate (n-C14:0) | cytoplasm | 3.1.1.5 | pldB | -
Lysophospholipase L2 (2-acylglycerophosphoglycerol, n-C14:1) | 2-Acyl-sn-glycero-3-phosphoglycerol (n-C14:1) + H2O => Glycerophosphoglycerol + H+ + tetradecenoate (n-C14:1) | cytoplasm | 3.1.1.5 | pldB | -
Lysophospholipase L2 (2-acylglycerophosphoglycerol, n-C16:0) | 2-Acyl-sn-glycero-3-phosphoglycerol (n-C16:0) + H2O => Glycerophosphoglycerol + H+ + Hexadecanoate (n-C16:0) | cytoplasm | 3.1.1.5 | pldB | -
Lysophospholipase L2 (2-acylglycerophosphoglycerol, n-C16:1) | 2-Acyl-sn-glycero-3-phosphoglycerol (n-C16:1) + H2O => Glycerophosphoglycerol + H+ + Hexadecenoate (n-C16:1) | cytoplasm | 3.1.1.5 | pldB | -
Lysophospholipase L2 (2-acylglycerophosphoglycerol, n-C18:0) | 2-Acyl-sn-glycero-3-phosphoglycerol (n-C18:0) + H2O => Glycerophosphoglycerol + H+ + octadecanoate (n-C18:0) | cytoplasm | 3.1.1.5 | pldB | -
Lysophospholipase L2 (2-acylglycerophosphoglycerol, n-C18:1) | 2-Acyl-sn-glycero-3-phosphoglycerol (n-C18:1) + H2O => Glycerophosphoglycerol + H+ + octadecenoate (n-C18:1) | cytoplasm | 3.1.1.5 | pldB | -
phosphatidylglycerol phosphate phosphatase (periplasm, n-C14:0) | H2O + Phosphatidylglycerophosphate (didodecanoyl, n-C12:0) => Phosphatidylglycerol (didodecanoyl, n-C12:0) + Phosphate | periplasm | 3.1.3.27 | pgpA or pgpB | -
cardiolipin synthase (periplasmic, n-C12:0) | 2 Phosphatidylglycerol (didodecanoyl, n-C12:0) <=> cardiolipin (tetradodecanoyl, n-C12:0) + Glycerol | periplasm | - | clsB or clsA | -
cardiolipin hydrolase (periplasm, n-C12:0) | cardiolipin (tetradodecanoyl, n-C12:0) + H2O => H+ + 1,2-didodecanoyl-sn-glycerol 3-phosphate + Phosphatidylglycerol (didodecanoyl, n-C12:0) | periplasm | - | - | -
Phosphatidate phosphatase (periplasmic, n-C12:0) | H2O + 1,2-didodecanoyl-sn-glycerol 3-phosphate => 1,2-Diacyl-sn-glycerol (didodecanoyl, n-C12:0) + Phosphate | periplasm | 3.1.3.4 | pgpB | -
Phospholipase A1 (phosphatidate, n-C12:0) (periplasm) | H2O + 1,2-didodecanoyl-sn-glycerol 3-phosphate => 2-dodecanoyl-sn-glycerol 3-phosphate + Dodecanoate (n-C12:0) | periplasm | 3.1.1.32 | pldA | -
Phospholipase A2 (phosphatidate, n-C12:0) (periplasm) | H2O + 1,2-didodecanoyl-sn-glycerol 3-phosphate => 1-dodecanoyl-sn-glycerol 3-phosphate + Dodecanoate (n-C12:0) + H+ | periplasm | 3.1.1.4 | pldA | -
Lysophospholipase L1 (2-acylglycerophosphotidate, n-C12:0) (periplasm) | 1-dodecanoyl-sn-glycerol 3-phosphate + H2O => Dodecanoate (n-C12:0) + Glycerol 3-phosphate + H+ | periplasm | 3.1.1.5 | tesA | -
Phospholipase A1 (phosphatidylglycerol, n-C12:0) (periplasm) | H2O + Phosphatidylglycerol (didodecanoyl, n-C12:0) => 2-Acyl-sn-glycero-3-phosphoglycerol (n-C12:0) + Dodecanoate (n-C12:0) + H+ | periplasm | 3.1.1.32 | pldA | -
Phospholipase A2 (phosphatidylglycerol, n-C12:0) (periplasm) | H2O + Phosphatidylglycerol (didodecanoyl, n-C12:0) => 1-Acyl-sn-glycero-3-phosphoglycerol (n-C12:0) + Dodecanoate (n-C12:0) + H+ | periplasm | 3.1.1.4 | pldA | -
Lysophospholipase L1 (2-acylglycerophosphoglycerol, n-C12:0) (periplasm) | 1-Acyl-sn-glycero-3-phosphoglycerol (n-C12:0) + H2O => Dodecanoate (n-C12:0) + Glycerophosphoglycerol + H+ | periplasm | 3.1.1.5 | tesA | -
Glycerophosphodiester phosphodiesterase (Glycerophosphoglycerol) | Glycerophosphoglycerol + H2O => Glycerol + Glycerol 3-phosphate + H+ | periplasm | 3.1.4.46 | glpQ | -
cardiolipin synthase (periplasmic, n-C14:0) | 2 Phosphatidylglycerol (ditetradecanoyl, n-C14:0) <=> cardiolipin (tetratetradecanoyl, n-C14:0) + Glycerol | periplasm | - | clsA or clsB | -
cardiolipin hydrolase (periplasm, n-C14:0) | cardiolipin (tetratetradecanoyl, n-C14:0) + H2O => H+ + 1,2-ditetradecanoyl-sn-glycerol 3-phosphate + Phosphatidylglycerol (ditetradecanoyl, n-C14:0) | periplasm | - | - | -
Phosphatidate phosphatase (periplasmic, n-C14:0) | H2O + 1,2-ditetradecanoyl-sn-glycerol 3-phosphate => 1,2-Diacyl-sn-glycerol (ditetradecanoyl, n-C14:0) + Phosphate | periplasm | 3.1.3.4 | pgpB | -
Phospholipase A1 (phosphatidate, n-C14:0) (periplasm) | H2O + 1,2-ditetradecanoyl-sn-glycerol 3-phosphate => 2-tetradecanoyl-sn-glycerol 3-phosphate + tetradecanoate (n-C14:0) | periplasm | 3.1.1.32 | pldA | -
Phospholipase A2 (phosphatidate, n-C14:0) (periplasm) | H2O + 1,2-ditetradecanoyl-sn-glycerol 3-phosphate => 1-tetradecanoyl-sn-glycerol 3-phosphate + H+ + tetradecanoate (n-C14:0) | periplasm | 3.1.1.4 | pldA | -
Lysophospholipase L1 (2-acylglycerophosphotidate, n-C14:0) (periplasm) | 1-tetradecanoyl-sn-glycerol 3-phosphate + H2O => Glycerol 3-phosphate + H+ + tetradecanoate (n-C14:0) | periplasm | 3.1.1.5 | tesA | -
Phospholipase A1 (phosphatidylglycerol, n-C14:0) (periplasm) | H2O + Phosphatidylglycerol (ditetradecanoyl, n-C14:0) => 2-Acyl-sn-glycero-3-phosphoglycerol (n-C14:0) + H+ + tetradecanoate (n-C14:0) | periplasm | 3.1.1.32 | pldA | -
Phospholipase A2 (phosphatidylglycerol, n-C14:0) (periplasm) | H2O + Phosphatidylglycerol (ditetradecanoyl, n-C14:0) => 1-Acyl-sn-glycero-3-phosphoglycerol (n-C14:0) + H+ + tetradecanoate (n-C14:0) | periplasm | 3.1.1.4 | pldA | -
Lysophospholipase L1 (2-acylglycerophosphoglycerol, n-C14:0) (periplasm) | 1-Acyl-sn-glycero-3-phosphoglycerol (n-C14:0) + H2O => Glycerophosphoglycerol + H+ + tetradecanoate (n-C14:0) | periplasm | 3.1.1.5 | tesA | -
cardiolipin synthase (periplasmic, n-C14:1) | 2 Phosphatidylglycerol (ditetradec-7-enoyl, n-C14:1) <=> cardiolipin (tetratetradec-7-enoyl, n-C14:1) + Glycerol | periplasm | - | clsB or clsA | -
cardiolipin hydrolase (periplasm, n-C14:1) | cardiolipin (tetratetradec-7-enoyl, n-C14:1) + H2O => H+ + 1,2-ditetradec-7-enoyl-sn-glycerol 3-phosphate + Phosphatidylglycerol (ditetradec-7-enoyl, n-C14:1) | periplasm | - | - | -
Phosphatidate phosphatase (periplasmic, n-C14:1) | H2O + 1,2-ditetradec-7-enoyl-sn-glycerol 3-phosphate => 1,2-Diacyl-sn-glycerol (ditetradec-7-enoyl, n-C14:1) + Phosphate | periplasm | 3.1.3.4 | pgpB | -
Phospholipase A1 (phosphatidate, n-C14:1) (periplasm) | H2O + 1,2-ditetradec-7-enoyl-sn-glycerol 3-phosphate => 2-tetradec-7-enoyl-sn-glycerol 3-phosphate + tetradecenoate (n-C14:1) | periplasm | 3.1.1.32 | pldA | -
Phospholipase A2 (phosphatidate, n-C14:1) (periplasm) | H2O + 1,2-ditetradec-7-enoyl-sn-glycerol 3-phosphate => 1-tetradec-7-enoyl-sn-glycerol 3-phosphate + H+ + tetradecenoate (n-C14:1) | periplasm | 3.1.1.4 | pldA | -
Lysophospholipase L1 (2-acylglycerophosphotidate, n-C14:1) (periplasm) | 1-tetradec-7-enoyl-sn-glycerol 3-phosphate + H2O => Glycerol 3-phosphate + H+ + tetradecenoate (n-C14:1) | periplasm | 3.1.1.5 | tesA | -
Phospholipase A1 (phosphatidylglycerol, n-C14:1) (periplasm) | H2O + Phosphatidylglycerol (ditetradec-7-enoyl, n-C14:1) => 2-Acyl-sn-glycero-3-phosphoglycerol (n-C14:1) + H+ + tetradecenoate (n-C14:1) | periplasm | 3.1.1.32 | pldA | -
Phospholipase A2 (phosphatidylglycerol, n-C14:1) (periplasm) | H2O + Phosphatidylglycerol (ditetradec-7-enoyl, n-C14:1) => 1-Acyl-sn-glycero-3-phosphoglycerol (n-C14:1) + H+ + tetradecenoate (n-C14:1) | periplasm | 3.1.1.4 | pldA | -
Lysophospholipase L1 (2-acylglycerophosphoglycerol, n-C14:1) (periplasm) | 1-Acyl-sn-glycero-3-phosphoglycerol (n-C14:1) + H2O => Glycerophosphoglycerol + H+ + tetradecenoate (n-C14:1) | periplasm | 3.1.1.5 | tesA | -
cardiolipin synthase (periplasmic, n-C16:0) | 2 Phosphatidylglycerol (dihexadecanoyl, n-C16:0) <=> cardiolipin (tetrahexadecanoyl, n-C16:0) + Glycerol | periplasm | - | clsB or clsA | -
cardiolipin hydrolase (periplasm, n-C16:0) | cardiolipin (tetrahexadecanoyl, n-C16:0) + H2O => H+ + 1,2-dihexadecanoyl-sn-glycerol 3-phosphate + Phosphatidylglycerol (dihexadecanoyl, n-C16:0) | periplasm | - | - | -
Phosphatidate phosphatase (periplasmic, n-C16:0) | H2O + 1,2-dihexadecanoyl-sn-glycerol 3-phosphate => 1,2-Diacyl-sn-glycerol (dihexadecanoyl, n-C16:0) + Phosphate | periplasm | 3.1.3.4 | pgpB | -
Phospholipase A1 (phosphatidate, n-C16:0) (periplasm) | H2O + 1,2-dihexadecanoyl-sn-glycerol 3-phosphate => 2-hexadecanoyl-sn-glycerol 3-phosphate + Hexadecanoate (n-C16:0) | periplasm | 3.1.1.32 | pldA | -
Phospholipase A2 (phosphatidate, n-C16:0) (periplasm) | H2O + 1,2-dihexadecanoyl-sn-glycerol 3-phosphate => 1-hexadecanoyl-sn-glycerol 3-phosphate + H+ + Hexadecanoate (n-C16:0) | periplasm | 3.1.1.4 | pldA | -
Lysophospholipase L1 (2-acylglycerophosphotidate, n-C16:0) (periplasm) | 1-hexadecanoyl-sn-glycerol 3-phosphate + H2O => Glycerol 3-phosphate + H+ + Hexadecanoate (n-C16:0) | periplasm | 3.1.1.5 | tesA | -
Phospholipase A1 (phosphatidylglycerol, n-C16:0) (periplasm) | H2O + Phosphatidylglycerol (dihexadecanoyl, n-C16:0) => 2-Acyl-sn-glycero-3-phosphoglycerol (n-C16:0) + H+ + Hexadecanoate (n-C16:0) | periplasm | 3.1.1.32 | pldA | -
Phospholipase A2 (phosphatidylglycerol, n-C16:0) (periplasm) | H2O + Phosphatidylglycerol (dihexadecanoyl, n-C16:0) => 1-Acyl-sn-glycero-3-phosphoglycerol (n-C16:0) + H+ + Hexadecanoate (n-C16:0) | periplasm | 3.1.1.4 | pldA | -
Lysophospholipase L1 (2-acylglycerophosphoglycerol, n-C16:0) (periplasm) | 1-Acyl-sn-glycero-3-phosphoglycerol (n-C16:0) + H2O => Glycerophosphoglycerol + H+ + Hexadecanoate (n-C16:0) | periplasm | 3.1.1.5 | tesA | -
cardiolipin synthase (periplasmic, n-C16:1) | 2 Phosphatidylglycerol (dihexadec-9-enoyl, n-C16:1) <=> cardiolipin (tetrahexadec-9-enoyl, n-C16:1) + Glycerol | periplasm | - | clsA or clsB | -
cardiolipin hydrolase (periplasm, n-C16:1) | cardiolipin (tetrahexadec-9-enoyl, n-C16:1) + H2O => H+ + 1,2-dihexadec-9-enoyl-sn-glycerol 3-phosphate + Phosphatidylglycerol (dihexadec-9-enoyl, n-C16:1) | periplasm | - | - | -
Phosphatidate phosphatase (periplasmic, n-C16:1) | H2O + 1,2-dihexadec-9-enoyl-sn-glycerol 3-phosphate => 1,2-Diacyl-sn-glycerol (dihexadec-9-enoyl, n-C16:1) + Phosphate | periplasm | 3.1.3.4 | pgpB | -
Phospholipase A1 (phosphatidate, n-C16:1) (periplasm) | H2O + 1,2-dihexadec-9-enoyl-sn-glycerol 3-phosphate => 2-hexadec-9-enoyl-sn-glycerol 3-phosphate + Hexadecenoate (n-C16:1) | periplasm | 3.1.1.32 | pldA | -
Phospholipase A2 (phosphatidate, n-C16:1) (periplasm) | H2O + 1,2-dihexadec-9-enoyl-sn-glycerol 3-phosphate => 1-hexadec-9-enoyl-sn-glycerol 3-phosphate + H+ + Hexadecenoate (n-C16:1) | periplasm | 3.1.1.4 | pldA | -
Lysophospholipase L1 (2-acylglycerophosphotidate, n-C16:1) (periplasm) | 1-hexadec-9-enoyl-sn-glycerol 3-phosphate + H2O => Glycerol 3-phosphate + H+ + Hexadecenoate (n-C16:1) | periplasm | 3.1.1.5 | tesA | -
Phospholipase A1 (phosphatidylglycerol, n-C16:1) (periplasm) | H2O + Phosphatidylglycerol (dihexadec-9-enoyl, n-C16:1) => 2-Acyl-sn-glycero-3-phosphoglycerol (n-C16:1) + H+ + Hexadecenoate (n-C16:1) | periplasm | 3.1.1.32 | pldA | -
Phospholipase A2 (phosphatidylglycerol, n-C16:1) (periplasm) | H2O + Phosphatidylglycerol (dihexadec-9-enoyl, n-C16:1) => 1-Acyl-sn-glycero-3-phosphoglycerol (n-C16:1) + H+ + Hexadecenoate (n-C16:1) | periplasm | 3.1.1.4 | pldA | -
Lysophospholipase L1 (2-acylglycerophosphoglycerol, n-C16:1) (periplasm) | 1-Acyl-sn-glycero-3-phosphoglycerol (n-C16:1) + H2O => Glycerophosphoglycerol + H+ + Hexadecenoate (n-C16:1) | periplasm | 3.1.1.5 | tesA | -
cardiolipin synthase (periplasmic, n-C18:0) | 2 Phosphatidylglycerol (dioctadecanoyl, n-C18:0) <=> cardiolipin (tetraoctadecanoyl, n-C18:0) + Glycerol | periplasm | - | clsB or clsA | -
cardiolipin hydrolase (periplasm, n-C18:0) | cardiolipin (tetraoctadecanoyl, n-C18:0) + H2O => H+ + 1,2-dioctadecanoyl-sn-glycerol 3-phosphate + Phosphatidylglycerol (dioctadecanoyl, n-C18:0) | periplasm | - | - | -
Phosphatidate phosphatase (periplasmic, n-C18:0) | H2O + 1,2-dioctadecanoyl-sn-glycerol 3-phosphate => 1,2-Diacyl-sn-glycerol (dioctadecanoyl, n-C18:0) + Phosphate | periplasm | 3.1.3.4 | pgpB | -
Phospholipase A1 (phosphatidate, n-C18:0) (periplasm) | H2O + 1,2-dioctadecanoyl-sn-glycerol 3-phosphate => 2-octadecanoyl-sn-glycerol 3-phosphate + octadecanoate (n-C18:0) | periplasm | 3.1.1.32 | pldA | -
Phospholipase A2 (phosphatidate, n-C18:0) (periplasm) | H2O + 1,2-dioctadecanoyl-sn-glycerol 3-phosphate => 1-octadecanoyl-sn-glycerol 3-phosphate + H+ + octadecanoate (n-C18:0) | periplasm | 3.1.1.4 | pldA | -
Lysophospholipase L1 (2-acylglycerophosphotidate, n-C18:0) (periplasm) | 1-octadecanoyl-sn-glycerol 3-phosphate + H2O => Glycerol 3-phosphate + H+ + octadecanoate (n-C18:0) | periplasm | 3.1.1.5 | tesA | -
Phospholipase A1 (phosphatidylglycerol, n-C18:0) (periplasm) | H2O + Phosphatidylglycerol (dioctadecanoyl, n-C18:0) => 2-Acyl-sn-glycero-3-phosphoglycerol (n-C18:0) + H+ + octadecanoate (n-C18:0) | periplasm | 3.1.1.32 | pldA | -
Phospholipase A2 (phosphatidylglycerol, n-C18:0) (periplasm) | H2O + Phosphatidylglycerol (dioctadecanoyl, n-C18:0) => 1-Acyl-sn-glycero-3-phosphoglycerol (n-C18:0) + H+ + octadecanoate (n-C18:0) | periplasm | 3.1.1.4 | pldA | -
Lysophospholipase L1 (2-acylglycerophosphoglycerol, n-C18:0) (periplasm) | 1-Acyl-sn-glycero-3-phosphoglycerol (n-C18:0) + H2O => Glycerophosphoglycerol + H+ + octadecanoate (n-C18:0) | periplasm | 3.1.1.5 | tesA | -
cardiolipin synthase (periplasmic, n-C18:1) | 2 Phosphatidylglycerol (dioctadec-11-enoyl, n-C18:1) <=> cardiolipin (tetraoctadec-11-enoyl, n-C18:1) + Glycerol | periplasm | - | clsB or clsA | -
cardiolipin hydrolase (periplasm, n-C18:1) | cardiolipin (tetraoctadec-11-enoyl, n-C18:1) + H2O => H+ + 1,2-dioctadec-11-enoyl-sn-glycerol 3-phosphate + Phosphatidylglycerol (dioctadec-11-enoyl, n-C18:1) | periplasm | - | - | -
Phosphatidate phosphatase (periplasmic, n-C18:1) | H2O + 1,2-dioctadec-11-enoyl-sn-glycerol 3-phosphate => 1,2-Diacyl-sn-glycerol (dioctadec-11-enoyl, n-C18:1) + Phosphate | periplasm | 3.1.3.4 | pgpB | -
Phospholipase A1 (phosphatidate, n-C18:1) (periplasm) | H2O + 1,2-dioctadec-11-enoyl-sn-glycerol 3-phosphate => 2-octadec-11-enoyl-sn-glycerol 3-phosphate + octadecenoate (n-C18:1) | periplasm | 3.1.1.32 | pldA | -
Phospholipase A2 (phosphatidate, n-C18:1) (periplasm) | H2O + 1,2-dioctadec-11-enoyl-sn-glycerol 3-phosphate => 1-octadec-11-enoyl-sn-glycerol 3-phosphate + H+ + octadecenoate (n-C18:1) | periplasm | 3.1.1.4 | pldA | -
Lysophospholipase L1 (2-acylglycerophosphotidate, n-C18:1) (periplasm) | 1-octadec-11-enoyl-sn-glycerol 3-phosphate + H2O => Glycerol 3-phosphate + H+ + octadecenoate (n-C18:1) | periplasm | 3.1.1.5 | tesA | -
Phospholipase A1 (phosphatidylglycerol, n-C18:1) (periplasm) | H2O + Phosphatidylglycerol (dioctadec-11-enoyl, n-C18:1) => 2-Acyl-sn-glycero-3-phosphoglycerol (n-C18:1) + H+ + octadecenoate (n-C18:1) | periplasm | 3.1.1.32 | pldA | -
Phospholipase A2 (phosphatidylglycerol, n-C18:1) (periplasm) | H2O + Phosphatidylglycerol (dioctadec-11-enoyl, n-C18:1) => 1-Acyl-sn-glycero-3-phosphoglycerol (n-C18:1) + H+ + octadecenoate (n-C18:1) | periplasm | 3.1.1.4 | pldA | -
Lysophospholipase L1 (2-acylglycerophosphoglycerol, n-C18:1) (periplasm) | 1-Acyl-sn-glycero-3-phosphoglycerol (n-C18:1) + H2O => Glycerophosphoglycerol + H+ + octadecenoate (n-C18:1) | periplasm | 3.1.1.5 | tesA | -
phosphatidylglycerol phosphate phosphatase (periplasm, n-C14:0) | H2O + Phosphatidylglycerophosphate (ditetradecanoyl, n-C14:0) => Phosphatidylglycerol (ditetradecanoyl, n-C14:0) + Phosphate | periplasm | 3.1.3.27 | pgpA or pgpB | -
phosphatidylglycerol phosphate phosphatase (periplasm, n-C14:1) | H2O + Phosphatidylglycerophosphate (ditetradec-7-enoyl, n-C14:1) => Phosphatidylglycerol (ditetradec-7-enoyl, n-C14:1) + Phosphate | periplasm | 3.1.3.27 | pgpA or pgpB | -
phosphatidylglycerol phosphate phosphatase (periplasm, n-C16:0) | H2O + Phosphatidylglycerophosphate (dihexadecanoyl, n-C16:0) => Phosphatidylglycerol (dihexadecanoyl, n-C16:0) + Phosphate | periplasm | 3.1.3.27 | pgpA or pgpB | -
phosphatidylglycerol phosphate phosphatase (periplasm, n-C16:1) | H2O + Phosphatidylglycerophosphate (dihexadec-9-enoyl, n-C16:1) => Phosphatidylglycerol (dihexadec-9-enoyl, n-C16:1) + Phosphate | periplasm | 3.1.3.27 | pgpA or pgpB | -
phosphatidylglycerol phosphate phosphatase (periplasm, n-C18:0) | H2O + Phosphatidylglycerophosphate (dioctadecanoyl, n-C18:0) => Phosphatidylglycerol (dioctadecanoyl, n-C18:0) + Phosphate | periplasm | 3.1.3.27 | pgpA or pgpB | -
phosphatidylglycerol phosphate phosphatase (periplasm, n-C18:1) | H2O + Phosphatidylglycerophosphate (dioctadec-11-enoyl, n-C18:1) => Phosphatidylglycerol (dioctadec-11-enoyl, n-C18:1) + Phosphate | periplasm | 3.1.3.27 | pgpA or pgpB | -
Phospholipase A1 (phosphatidylethanolamine, n-C12:0) (periplasm) | H2O + phosphatidylethanolamine (didodecanoyl, n-C12:0) => 2-Acyl-sn-glycero-3-phosphoethanolamine (n-C12:0) + Dodecanoate (n-C12:0) + H+ | periplasm | 3.1.1.32 | pldA | -
Phospholipase A1 (phosphatidylethanolamine, n-C14:0) (periplasm) | H2O + phosphatidylethanolamine (ditetradecanoyl, n-C14:0) => 2-Acyl-sn-glycero-3-phosphoethanolamine (n-C14:0) + H+ + tetradecanoate (n-C14:0) | periplasm | 3.1.1.32 | pldA | -
Phospholipase A1 (phosphatidylethanolamine, n-C14:1) (periplasm) | H2O + phosphatidylethanolamine (ditetradec-7-enoyl, n-C14:1) => 2-Acyl-sn-glycero-3-phosphoethanolamine (n-C14:1) + H+ + tetradecenoate (n-C14:1) | periplasm | 3.1.1.32 | pldA | -
Phospholipase A1 (phosphatidylethanolamine, n-C16:0) (periplasm) | H2O + phosphatidylethanolamine (dihexadecanoyl, n-C16:0) => 2-Acyl-sn-glycero-3-phosphoethanolamine (n-C16:0) + H+ + Hexadecanoate (n-C16:0) | periplasm | 3.1.1.32 | pldA | -
Phospholipase A1 (phosphatidylethanolamine, n-C16:1) (periplasm) | H2O + phosphatidylethanolamine (dihexadec-9enoyl, n-C16:1) => 2-Acyl-sn-glycero-3-phosphoethanolamine (n-C16:1) + H+ + Hexadecenoate (n-C16:1) | periplasm | 3.1.1.32 | pldA | -
Phospholipase A1 (phosphatidylethanolamine, n-C18:0) (periplasm) | H2O + phosphatidylethanolamine (dioctadecanoyl, n-C18:0) => 2-Acyl-sn-glycero-3-phosphoethanolamine (n-C18:0) + H+ + octadecanoate (n-C18:0) | periplasm | 3.1.1.32 | pldA | -
Phospholipase A1 (phosphatidylethanolamine, n-C18:1) (periplasm) | H2O + phosphatidylethanolamine (dioctadec-11-enoyl, n-C18:1) => 2-Acyl-sn-glycero-3-phosphoethanolamine (n-C18:1) + H+ + octadecenoate (n-C18:1) | periplasm | 3.1.1.32 | pldA | -
Phospholipase A2 (phosphatidylethanolamine, n-C12:0) (periplasm) | H2O + phosphatidylethanolamine (didodecanoyl, n-C12:0) => 1-Acyl-sn-glycero-3-phosphoethanolamine (n-C12:0) + Dodecanoate (n-C12:0) + H+ | periplasm | 3.1.1.4 | pldA | -
Lysophospholipase L1 (2-acylglycerophosphoethanolamine, n-C12:0) (periplasm) | 1-Acyl-sn-glycero-3-phosphoethanolamine (n-C12:0) + H2O => Dodecanoate (n-C12:0) + sn-Glycero-3-phosphoethanolamine + H+ | periplasm | 3.1.1.5 | tesA | -
Glycerophosphodiester phosphodiesterase (Glycerophosphoethanolamine) | sn-Glycero-3-phosphoethanolamine + H2O => Ethanolamine + Glycerol 3-phosphate + H+ | periplasm | 3.1.4.46 | glpQ | -
Phospholipase A2 (phosphatidylethanolamine, n-C14:0) (periplasm) | H2O + phosphatidylethanolamine (ditetradecanoyl, n-C14:0) => 1-Acyl-sn-glycero-3-phosphoethanolamine (n-C14:0) + H+ + tetradecanoate (n-C14:0) | periplasm | 3.1.1.4 | pldA | -
Lysophospholipase L1 (2-acylglycerophosphoethanolamine, n-C14:0) (periplasm) | 1-Acyl-sn-glycero-3-phosphoethanolamine (n-C14:0) + H2O => sn-Glycero-3-phosphoethanolamine + H+ + tetradecanoate (n-C14:0) | periplasm | 3.1.1.5 | tesA | -
Phospholipase A2 (phosphatidylethanolamine, n-C14:1) (periplasm) | H2O + phosphatidylethanolamine (ditetradec-7-enoyl, n-C14:1) => 1-Acyl-sn-glycero-3-phosphoethanolamine (n-C14:1) + H+ + tetradecenoate (n-C14:1) | periplasm | 3.1.1.4 | pldA | -
Lysophospholipase L1 (2-acylglycerophosphoethanolamine, n-C14:1) (periplasm) | 1-Acyl-sn-glycero-3-phosphoethanolamine (n-C14:1) + H2O => sn-Glycero-3-phosphoethanolamine + H+ + tetradecenoate (n-C14:1) | periplasm | 3.1.1.5 | tesA | -
Phospholipase A2 (phosphatidylethanolamine, n-C16:0) (periplasm) | H2O + phosphatidylethanolamine (dihexadecanoyl, n-C16:0) => 1-Acyl-sn-glycero-3-phosphoethanolamine (n-C16:0) + H+ + Hexadecanoate (n-C16:0) | periplasm | 3.1.1.4 | pldA | -
Lysophospholipase L1 (2-acylglycerophosphoethanolamine, n-C16:0) (periplasm) | 1-Acyl-sn-glycero-3-phosphoethanolamine (n-C16:0) + H2O => sn-Glycero-3-phosphoethanolamine + H+ + Hexadecanoate (n-C16:0) | periplasm | 3.1.1.5 | tesA | -
Phospholipase A2 (phosphatidylethanolamine, n-C16:1) (periplasm) | H2O + phosphatidylethanolamine (dihexadec-9enoyl, n-C16:1) => 1-Acyl-sn-glycero-3-phosphoethanolamine (n-C16:1) + H+ + Hexadecenoate (n-C16:1) | periplasm | 3.1.1.4 | pldA | -
Lysophospholipase L1 (2-acylglycerophosphoethanolamine, n-C16:1) (periplasm) | 1-Acyl-sn-glycero-3-phosphoethanolamine (n-C16:1) + H2O => sn-Glycero-3-phosphoethanolamine + H+ + Hexadecenoate (n-C16:1) | periplasm | 3.1.1.5 | tesA | -
Phospholipase A2 (phosphatidylethanolamine, n-C18:0) (periplasm) | H2O + phosphatidylethanolamine (dioctadecanoyl, n-C18:0) => 1-Acyl-sn-glycero-3-phosphoethanolamine (n-C18:0) + H+ + octadecanoate (n-C18:0) | periplasm | 3.1.1.4 | pldA | -
Lysophospholipase L1 (2-acylglycerophosphoethanolamine, n-C18:0) (periplasm) | 1-Acyl-sn-glycero-3-phosphoethanolamine (n-C18:0) + H2O => sn-Glycero-3-phosphoethanolamine + H+ + octadecanoate (n-C18:0) | periplasm | 3.1.1.5 | tesA | -
Phospholipase A2 (phosphatidylethanolamine, n-C18:1) (periplasm) | H2O + phosphatidylethanolamine (dioctadec-11-enoyl, n-C18:1) => 1-Acyl-sn-glycero-3-phosphoethanolamine (n-C18:1) + H+ + octadecenoate (n-C18:1) | periplasm | 3.1.1.4 | pldA | -
Lysophospholipase L1 (2-acylglycerophosphoethanolamine, n-C18:1) (periplasm) | 1-Acyl-sn-glycero-3-phosphoethanolamine (n-C18:1) + H2O => sn-Glycero-3-phosphoethanolamine + H+ + octadecenoate (n-C18:1) | periplasm | 3.1.1.5 | tesA | -

Subsystem: Glycerophospholipid Metabolism